# Cardiolipin Biosynthesis CL(10:0/10:0/18:1(11Z)/22:0) (SMP0002797, PW003595)

Organism: Saccharomyces cerevisiae
Category: Metabolite Pathway / Metabolic

## Description
The biosynthesis of cardiolipin (CL) begins in the endoplasmic reticulum. Glycerone phosphate interacts with an NADPH resulting in the release of NADP and glycerol 3-phosphate. Glycerol 3-phosphate reacts with glycerol-3-phosphate O-acyltransferase resulting in the release of 1-acyl-sn-glycerol 3-phosphate (lysophosphatidic acid or LysoPA). The resulting compound reacts with an acyl-CoA via lysophosphatidate acyltransferase, resulting in the release of a phosphatidic acid (PA or 1,2-diacyl-sn-glycerol 3-phosphate). Phosphatidic acid is transported to the mitochondrial outer membrane. Once in, it gets transported into the mitochondrial inner membrane. The phosphatidic acid reacts with cytidine triphosphate through a phosphatidate cytidyltransferase resulting in the release of a CDP-diacylglycerol (CDP-DG). The resulting compound reacts with a glycerol 3-phosphate through a CDP-diacylglycerol-glycerol-3-phosphate 3-phosphatidyltransferase resulting in the release of cytidine monophosphate and phosphatidylglycerophosphate (PGP). PGP reacts with phosphatidylglycerophosphatase GEP4 resulting in the release of phosphatidylglycerol (PG). PG reacts with a CDP-DG through a cardiolipin synthase resulting in the release of CL and cytidine monophosphate. Cardiolipin remodelling begins with the removal of an acyl chain to form 1-monolysocardiolipin (1-MLCL) via the lipase Cld1p. This is followed by the enzyme Taz1p transferring an acyl chain from a phospholipid (e.g. phosphatidylcholine) to reform cardiolipin.

## Proteins
Glycerol-3-phosphate O-acyltransferase 2 (GPT2, P36148); Glycerol-3-phosphate O-acyltransferase 1 (SCT1, P32784); acyl-CoA:lyso-phospholipid acyltransferase (ALE1, Q08548); Probable 1-acyl-sn-glycerol-3-phosphate acyltransferase (SLC1, P33333); Lipase 4 (TGL4, P36165); Lysophosphatidic acid:oleoyl-CoA acyltransferase 1 (LOA1, Q06508); Lipase 5 (TGL5, Q12043); CDP-diacylglycerol--glycerol-3-phosphate 3-phosphatidyltransferase (PGS1, P25578); Phosphatidate cytidylyltransferase, mitochondrial (TAM41, P53230); Phosphatidylglycerophosphatase GEP4, mitochondrial (GEP4, P38812); Protein UPS1, mitochondrial (UPS1, Q05776); Mitochondrial distribution and morphology protein 34 (MDM34, P53083); Phosphatidate cytidylyltransferase (CDS1, P38221); Mitochondrial distribution and morphology protein 35 (MDM35, O60200); Maintenance of mitochondrial morphology protein 1 (MMM1, P41800); Mitochondrial distribution and morphology protein 10 (MDM10, P18409); Mitochondrial distribution and morphology protein 12 (MDM12, Q92328); Cardiolipin synthase (CMP-forming) (CRD1, Q07560); lipase Cldp1 (CENPK1137D_3078, N1P9W4); transacylase Taz1p (CENPK1137D_1833, N1NWI7)

## Metabolites
(2E)-Hexadecenoyl-CoA; 1-MLCL(0:0/16:0/16:0/16:0); 1-palmitoylglycerol 3-phosphate; 2-MLCL(16:0/16:0/16:0/0:0); CDP-DG(10:0/10:0); CDP-DG(18:1(11Z)/22:0); CL(10:0/10:0/18:1(11Z)/22:0); Coenzyme A; Cytidine monophosphate; Cytidine triphosphate; Glycerol 3-phosphate; Glycerone phosphate; Hydrogen Ion; NADP; NADPH; PA(10:0/10:0); PG(10:0/10:0); PGP(10:0/10:0); Palmityl-CoA; Phosphate; Pyrophosphate; Water

## Reactions and transport
1. Hydrogen Ion + Glycerone phosphate + NADPH => NADP + Glycerol 3-phosphate
2. (2E)-Hexadecenoyl-CoA + Glycerol 3-phosphate => Coenzyme A + 1-palmitoylglycerol 3-phosphate; catalysed by Glycerol-3-phosphate O-acyltransferase (GPT2, SCT1)
3. Palmityl-CoA + 1-palmitoylglycerol 3-phosphate => Coenzyme A + PA(10:0/10:0); catalysed by oleoyl-CoA: lysophosphatidate acyltransferase (LOA1, ALE1, TGL4, SLC1, TGL5)
4. Transport: PA(10:0/10:0) [Mitochondrial Outer Membrane] => PA(10:0/10:0) [Inner Membrane]; transporter: Ups1/Mdm35p heterodimer (UPS1, MDM35)
5. Transport: PA(10:0/10:0) [Endoplasmic Reticulum] => PA(10:0/10:0) [Mitochondrial Outer Membrane]; transporter: ERMES COMPLEX (MMM1, MDM12, MDM10, MDM34)
6. Cytidine triphosphate + Hydrogen Ion + PA(10:0/10:0) => CDP-DG(10:0/10:0) + Pyrophosphate; catalysed by Phosphatidate cytidylyltransferase (CDS1, TAM41); EC 2.7.7.41
7. CDP-DG(10:0/10:0) + Glycerol 3-phosphate => Cytidine monophosphate + PGP(10:0/10:0) + Hydrogen Ion; catalysed by CDP-diacylglycerol--glycerol-3-phosphate 3-phosphatidyltransferase (PGS1); EC 2.7.8.5
8. PGP(10:0/10:0) + Water => PG(10:0/10:0) + Phosphate; catalysed by Phosphatidylglycerophosphatase GEP4, mitochondrial (GEP4); EC 3.1.3.27
9. PG(10:0/10:0) + CDP-DG(18:1(11Z)/22:0) => Cytidine monophosphate + CL(10:0/10:0/18:1(11Z)/22:0) + Hydrogen Ion; catalysed by Cardiolipin synthase (CMP-forming) (CRD1); EC 2.7.8.41
10. CL(10:0/10:0/18:1(11Z)/22:0) => CL(10:0/10:0/18:1(11Z)/22:0) (the change is not specified)
11. CL(10:0/10:0/18:1(11Z)/22:0) => 1-MLCL(0:0/16:0/16:0/16:0); catalysed by lipase Cldp1 (CENPK1137D_3078)
12. 1-MLCL(0:0/16:0/16:0/16:0) => 2-MLCL(16:0/16:0/16:0/0:0)
13. 2-MLCL(16:0/16:0/16:0/0:0) => 2-MLCL(16:0/16:0/16:0/0:0) (the change is not specified)
14. 2-MLCL(16:0/16:0/16:0/0:0) => CL(10:0/10:0/18:1(11Z)/22:0); catalysed by transacylase Taz1p (CENPK1137D_1833)

## References
PMID 8196651, PMID 7961476, PMID 15210723, PMID 7476212, PMID 8789261, PMID 9169874, PMID 11544256, PMID 8196765, PMID 24374639, PMID 7608137, PMID 1332308, PMID 8972579, PMID 8203164